AAA027M14_SEED_model (joshamilton/Hamilton_acI_2017): Nicotinate and nicotinamide metabolism
Organism: an organism or community that the file does not name
5 reactions and 6 genes.
The model file names no subsystems; reactions are grouped by the subsystem or pathway that their identifiers have in BiGG, VMH, KEGG or MetaCyc, so a group may be only a fragment of its pathway.

- L-Aspartate + O2 → H+ + Iminoaspartate + H2O2 in the cytosol_0. L-aspartate oxidase (EC 1.4.3.16), encoded by AAA027M14_CDS_923.
- Nicotinate D-ribonucleoside + Phosphate ⇌ Ribose 1-phosphate + Niacin in the cytosol_0. Nicotinate D-ribonucleoside:orthophosphate ribosyltransferase (EC 2.4.2.1), encoded by AAA027M14_CDS_1014.
- Phosphate + N-Ribosylnicotinamide ⇌ Ribose 1-phosphate + Nicotinamide in the cytosol_0. N-Ribosylnicotinamide:orthophosphate ribosyltransferase (EC 2.4.2.1), encoded by AAA027M14_CDS_1014.
- NAD + NADPH ⇌ NADP + NADH in the cytosol_0. NADPH:NAD+ oxidoreductase (B-specific) (EC 1.6.1.2), encoded by (AAA027M14_CDS_1181 or AAA027M14_CDS_1180) or AAA027M14_CDS_1179.
- Quinolinate + 2 H+ + PRPP → CO2 + Nicotinate ribonucleotide + PPi in the cytosol_0. Nicotinate-nucleotide:pyrophosphate phosphoribosyltransferase (EC 2.4.2.19), encoded by AAA027M14_CDS_924.